8-amino-7-oxononanoate biosynthesis IV in an organism or community that the file does not name
Subsystem of B_producta (DriesClose/Validation-PaRMMoSaHN), a genome-scale metabolic model of an organism or community that the file does not name. It holds 40 reactions and 6 genes.

1. 6-Carboxyhexanoyl-CoA:L-alanine C-carboxyhexanoyltransferase (decarboxylating), EC 2.3.1.47
   H+ + L-Alanine + Pimeloyl-CoA -> CO2 + CoA + 8-Amino-7-oxononanoate  (cytosol)
   KEGG R03210; MetaNetX MNXR95854

2. Dodecanoyl-[acyl-carrier protein]:malonyl-CoA C-acyltransferase(decarboxylating, oxoacyl- and enoyl-reducing), EC 1.3.1.9
   H+ + NADH + (2E)-Dodecenoyl-[acp] -> NAD + Dodecanoyl-ACP  (cytosol)
   Genes: OCPOBL_12825 or OCPOBL_15085 or OCPOBL_27065
   KEGG R04724; MetaNetX MNXR109080

3. (3R)-3-Hydroxybutanoyl-[acyl-carrier-protein] hydro-lyase, EC 4.2.1.59, 4.2.1.58, 4.2.1.60, 4.2.1.61
   (R)-3-Hydroxybutanoyl-[acyl-carrier protein] -> H2O + But-2-enoyl-[acyl-carrier protein]  (cytosol)
   Genes: OCPOBL_03340
   KEGG R04428; MetaNetX MNXR94886

4. Butyryl-[acyl-carrier protein]:malonyl-CoA C-acyltransferase(decarboxylating, oxoacyl- and enoyl-reducing), EC 1.3.1.9
   H+ + NADH + But-2-enoyl-[acyl-carrier protein] -> NAD + Butyryl-ACP  (cytosol)
   Genes: OCPOBL_12825 or OCPOBL_15085 or OCPOBL_27065
   KEGG R04429; MetaNetX MNXR108883

5. 3-hydroxyacyl-[acyl-carrier-protein] dehydratase (n-C4:0), EC 4.2.1.59, 4.2.1.58, 4.2.1.60, 4.2.1.61
   (R)-3-Hydroxyacyl-[acyl-carrier protein] <-> H2O + But-2-enoyl-[acyl-carrier protein]  (cytosol)
   Genes: OCPOBL_03340

6. (3R)-3-Hydroxybutanoyl-[acyl-carrier-protein] hydro-lyase, EC 2.3.1.86
   D-3-Hydroxyhexanoyl-[acp] <-> H2O + (2E)-Hexenoyl-[acp]  (cytosol)
   Genes: OCPOBL_03340 or OCPOBL_15085 or OCPOBL_27065
   KEGG R04954; MetaNetX MNXR94887

7. Hexanoyl-[acyl-carrier protein]:malonyl-CoA C-acyltransferase(decarboxylating, oxoacyl- and enoyl-reducing), EC 1.3.1.9
   H+ + NADH + (2E)-Hexenoyl-[acp] -> NAD + Hexanoyl-ACP  (cytosol)
   Genes: OCPOBL_12825 or OCPOBL_15085 or OCPOBL_27065
   KEGG R04955; MetaNetX MNXR109246

8. (3R)-3-Hydroxypalmitoyl-[acyl-carrier-protein] hydro-lyase, EC 2.3.1.86
   R-3-hydroxypalmitoyl-acyl-carrierprotein- <-> H2O + (2E)-Hexadecenoyl-[acp]  (cytosol)
   Genes: OCPOBL_03340 or OCPOBL_15085 or OCPOBL_27065
   KEGG R04544; MetaNetX MNXR94881

9. Hexadecanoyl-[acyl-carrier protein]:malonyl-CoA C-acyltransferase(decarboxylating, oxoacyl- and enoyl-reducing), EC 1.3.1.9
   H+ + NADH + (2E)-Hexadecenoyl-[acp] -> NAD + hexadecanoyl-acp  (cytosol)
   Genes: OCPOBL_12825 or OCPOBL_15085 or OCPOBL_27065
   KEGG R04969; MetaNetX MNXR109258

10. trans hexadecenoyl-[acp] reductase, EC 1.3.1.9
   H+ + NADH + (2E)-Hexadecenoyl-[acp] -> NAD + Palmitoyl-ACP  (cytosol)
   Genes: OCPOBL_12825

11. (3R)-3-Hydroxybutanoyl-[acyl-carrier-protein] hydro-lyase, EC 2.3.1.86
   (R)-3-Hydroxyoctanoyl-[acyl-carrier protein] -> H2O + (2E)-Octenoyl-[acp]  (cytosol)
   Genes: OCPOBL_03340 or OCPOBL_15085 or OCPOBL_27065
   KEGG R04537; MetaNetX MNXR94888

12. Octanoyl-[acyl-carrier protein]:malonyl-CoA C-acyltransferase(decarboxylating, oxoacyl- and enoyl-reducing), EC 1.3.1.9
   H+ + NADH + (2E)-Octenoyl-[acp] -> NAD + Octanoyl-ACP  (cytosol)
   Genes: OCPOBL_12825 or OCPOBL_15085 or OCPOBL_27065
   KEGG R04958; MetaNetX MNXR109249

13. (3R)-3-Hydroxypalmitoyl-[acyl-carrier-protein] hydro-lyase, EC 2.3.1.86
   HMA <-> H2O + (2E)-Tetradecenoyl-[acp]  (cytosol)
   Genes: OCPOBL_03340 or OCPOBL_15085 or OCPOBL_27065
   KEGG R04568; MetaNetX MNXR94879

14. Tetradecanoyl-[acyl-carrier protein]:malonyl-CoA C-acyltransferase(decarboxylating, oxoacyl- and enoyl-reducing), EC 1.3.1.9
   H+ + NADH + (2E)-Tetradecenoyl-[acp] -> NAD + Myristoyl-ACP  (cytosol)
   Genes: OCPOBL_12825 or OCPOBL_15085 or OCPOBL_27065
   KEGG R04966; MetaNetX MNXR109255

15. (3R)-3-Hydroxypalmitoyl-[acyl-carrier-protein]:NADP+ oxidoreductase, EC 2.3.1.86
   NADP + R-3-hydroxypalmitoyl-acyl-carrierprotein- <-> H+ + NADPH + 3-oxohexadecanoyl-acp  (cytosol)
   Genes: OCPOBL_15085 or OCPOBL_15240 or OCPOBL_21570 or OCPOBL_27065
   KEGG R04543; MetaNetX MNXR94946

16. (3R)-3-Hydroxyhexanoyl-[acyl-carrier-protein]:NADP+ oxidoreductase, EC 2.3.1.86
   NADP + D-3-Hydroxyhexanoyl-[acp] <-> H+ + NADPH + 3-Oxohexanoyl-[acp]  (cytosol)
   Genes: OCPOBL_15085 or OCPOBL_15240 or OCPOBL_21570 or OCPOBL_27065
   KEGG R04953; MetaNetX MNXR94952

17. (3R)-3-Hydroxydecanoyl-[acyl-carrier-protein]:NADP+ oxidoreductase, EC 2.3.1.86
   H+ + NADPH + 3-oxodecanoyl-acp -> NADP + (R)-3-Hydroxydecanoyl-[acyl-carrier protein]  (cytosol)
   Genes: OCPOBL_15085 or OCPOBL_15240 or OCPOBL_21570 or OCPOBL_27065
   KEGG R04534; MetaNetX MNXR94941

18. (3R)-3-Hydroxybutanoyl-[acyl-carrier-protein] hydro-lyase, EC 2.3.1.86
   (R)-3-Hydroxydecanoyl-[acyl-carrier protein] <-> H2O + (2E)-Decenoyl-[acp]  (cytosol)
   Genes: OCPOBL_03340 or OCPOBL_15085 or OCPOBL_27065
   KEGG R04535; MetaNetX MNXR94876

19. Decanoyl-[acyl-carrier protein]:malonyl-CoA C-acyltransferase(decarboxylating, oxoacyl- and enoyl-reducing), EC 1.3.1.9
   H+ + NADH + (2E)-Decenoyl-[acp] -> NAD + Decanoyl-ACP  (cytosol)
   Genes: OCPOBL_12825 or OCPOBL_15085 or OCPOBL_27065
   KEGG R04961; MetaNetX MNXR109252

20. (3R)-3-Hydroxybutanoyl-[acyl-carrier protein]:NADP+ oxidoreductase, EC 2.3.1.86
   NADP + (R)-3-Hydroxybutanoyl-[acyl-carrier protein] <-> H+ + NADPH + Acetoacetyl-ACP  (cytosol)
   Genes: OCPOBL_15085 or OCPOBL_15240 or OCPOBL_21570 or OCPOBL_27065
   KEGG R04533; MetaNetX MNXR94951

21. (3R)-3-Hydroxydodecanoyl-[acyl-carrier-protein]:NADP+ oxidoreductase, EC 2.3.1.86
   NADP + D-3-Hydroxydodecanoyl-[acp] <-> H+ + NADPH + 3-oxododecanoyl-acp  (cytosol)
   Genes: OCPOBL_15085 or OCPOBL_15240 or OCPOBL_21570 or OCPOBL_27065
   KEGG R04964; MetaNetX MNXR94942

22. (3R)-3-Hydroxyoctanoyl-[acyl-carrier-protein]:NADP+ oxidoreductase, EC 2.3.1.86
   NADP + (R)-3-Hydroxyoctanoyl-[acyl-carrier protein] <-> H+ + NADPH + 3-oxooctanoyl-acp  (cytosol)
   Genes: OCPOBL_15085 or OCPOBL_15240 or OCPOBL_21570 or OCPOBL_27065
   KEGG R04536; MetaNetX MNXR94953

23. (3R)-3-Hydroxytetradecanoyl-[acyl-carrier-protein]:NADP+ oxidoreductase, EC 2.3.1.86
   NADP + HMA <-> H+ + NADPH + 3-oxotetradecanoyl-acp  (cytosol)
   Genes: OCPOBL_15085 or OCPOBL_15240 or OCPOBL_21570 or OCPOBL_27065
   KEGG R04566; MetaNetX MNXR94944

24. acyl-[acyl-carrier-protein]:NAD+ oxidoreductase, EC 1.3.1.9
   H+ + NADH + trans-2,3-Dehydroacyl-[acyl-carrier protein] -> NAD + Acyl-[acyl-carrier protein]  (cytosol)
   Genes: OCPOBL_12825
   KEGG R01403; MetaNetX MNXR106970

25. (3R)-3-Hydroxypalmitoyl-[acyl-carrier protein] hydro-lyase, EC 4.2.1.59, 4.2.1.58, 4.2.1.60, 4.2.1.61
   R-3-hydroxypalmitoyl-acyl-carrierprotein- <-> H2O + 2-Hexadecenoyl-[acyl-carrier protein]  (cytosol)
   Genes: OCPOBL_03340

26. rxn07579, EC 1.3.1.9
   H+ + NADH + (2E)-Octadecenoyl-[acp] -> NAD + Stearoyl-[acyl-carrier protein]  (cytosol)
   Genes: OCPOBL_12825
   KEGG R07765; MetaNetX MNXR111353

27. 3-oxoacyl-[acyl-carrier-protein] reductase (n-C12:1), EC 1.1.1.100
   H+ + NADPH + 3-oxo-cis-dodec-5-enoyl-[acyl-carrier protein] <-> NADP + (R)-3-hydroxy-cis-dodec-5-enoyl-[acyl-carrier protein]  (cytosol)
   Genes: OCPOBL_15240 or OCPOBL_21570

28. 3-hydroxyacyl-[acyl-carrier-protein] dehydratase (n-C12:1), EC 4.2.1.59, 4.2.1.58, 4.2.1.60, 4.2.1.61
   (R)-3-hydroxy-cis-dodec-5-enoyl-[acyl-carrier protein] -> H2O + trans-3-cis-5-dodecenoyl-[acyl-carrier protein]  (cytosol)
   Genes: OCPOBL_03340

29. enoyl-[acyl-carrier-protein] reductase (NADH) (n-C12:1), EC 1.3.1.9
   H+ + NADH + trans-3-cis-5-dodecenoyl-[acyl-carrier protein] <-> NAD + cis-dodec-5-enoyl-[acyl-carrier protein]  (cytosol)
   Genes: OCPOBL_12825

30. 3-oxoacyl-[acyl-carrier-protein] reductase (n-C14:1), EC 1.1.1.100
   H+ + NADPH + 3-oxo-cis-myristol-7-eoyl-[acyl-carrier protein] <-> NADP + (R)-3-hydroxy-cis-myristol-7-eoyl-[acyl-carrier protein]  (cytosol)
   Genes: OCPOBL_15240 or OCPOBL_21570

31. 3-hydroxyacyl-[acyl-carrier-protein] dehydratase (n-C14:1), EC 4.2.1.59, 4.2.1.58, 4.2.1.60, 4.2.1.61
   (R)-3-hydroxy-cis-myristol-7-eoyl-[acyl-carrier protein] -> H2O + trans-3-cis-7-myristoleoyl-[acyl-carrier protein]  (cytosol)
   Genes: OCPOBL_03340

32. enoyl-[acyl-carrier-protein] reductase (NADH) (n-C14:1), EC 1.3.1.9
   H+ + NADH + trans-3-cis-7-myristoleoyl-[acyl-carrier protein] <-> NAD + Tetradecenoyl-ACP  (cytosol)
   Genes: OCPOBL_12825

33. 3-oxoacyl-[acyl-carrier-protein] reductase (n-C16:1), EC 1.1.1.100
   H+ + NADPH + 3-oxo-cis-palm-9-eoyl-[acyl-carrier protein] <-> NADP + (R)-3-hydroxy-cis-palm-9-eoyl-[acyl-carrier protein]  (cytosol)
   Genes: OCPOBL_15240 or OCPOBL_21570

34. 3-hydroxyacyl-[acyl-carrier-protein] dehydratase (n-C16:1), EC 4.2.1.59, 4.2.1.58, 4.2.1.60, 4.2.1.61
   (R)-3-hydroxy-cis-palm-9-eoyl-[acyl-carrier protein] -> H2O + trans-3-cis-9-palmitoleoyl-[acyl-carrier protein]  (cytosol)
   Genes: OCPOBL_03340

35. enoyl-[acyl-carrier-protein] reductase (NADH) (n-C16:1), EC 1.3.1.9
   H+ + NADH + trans-3-cis-9-palmitoleoyl-[acyl-carrier protein] <-> NAD + Hexadecenoyl-ACP  (cytosol)
   Genes: OCPOBL_12825

36. 3-oxoacyl-[acyl-carrier-protein] reductase (n-C18:0), EC 1.1.1.100
   H+ + NADPH + 3-Oxooctadecanoyl-[acyl-carrier protein] <-> NADP + R-3-Hydroxyoctadecanoyl-acyl-carrierprotein-  (cytosol)
   Genes: OCPOBL_15240 or OCPOBL_21570

37. 3-hydroxyacyl-[acyl-carrier-protein] dehydratase (n-C18:0), EC 4.2.1.59, 4.2.1.58, 4.2.1.60, 4.2.1.61
   R-3-Hydroxyoctadecanoyl-acyl-carrierprotein- -> H2O + trans-octadec-2-enoyl-[acyl-carrier protein]  (cytosol)
   Genes: OCPOBL_03340
   KEGG R07764; MetaNetX MNXR94883

38. 3-oxoacyl-[acyl-carrier-protein] reductase (n-C18:1), EC 1.1.1.100
   H+ + NADPH + 3-oxo-cis-vacc-11-enoyl-[acyl-carrier protein] <-> NADP + (R)-3-hydroxy-cis-vacc-11-enoyl-[acyl-carrier protein]  (cytosol)
   Genes: OCPOBL_15240 or OCPOBL_21570

39. 3-hydroxyacyl-[acyl-carrier-protein] dehydratase (n-C18:1), EC 4.2.1.59, 4.2.1.58, 4.2.1.60, 4.2.1.61
   (R)-3-hydroxy-cis-vacc-11-enoyl-[acyl-carrier protein] -> H2O + trans-3-cis-11-vacceoyl-[acyl-carrier protein]  (cytosol)
   Genes: OCPOBL_03340

40. enoyl-[acyl-carrier-protein] reductase (NADH) (n-C18:1), EC 1.3.1.9
   H+ + NADH + trans-3-cis-11-vacceoyl-[acyl-carrier protein] <-> NAD + Octadecenoyl-ACP  (cytosol)
   Genes: OCPOBL_12825